Cysteine and methionine metabolism in Faecalibacterium prausnitzii
Subsystem of Faecalibacterium_prausnitzii (ChildrenGutMicrobialGEMs), a genome-scale metabolic model of Faecalibacterium prausnitzii. It holds 14 reactions.

1. O-Acetyl-L-homoserine acetate-lyase (adding methanethiol) (rxn00952), EC 2.5.1.49
   O-Acetyl-L-homoserine + H2S -> H+ + Acetate + Homocysteine  (cytosol)

2. 5-Methyltetrahydrofolate:L-homocysteine S-methyltransferase (rxn00693), EC 2.1.1.13
   Homocysteine + 5-Methyltetrahydrofolate <-> L-Methionine + Tetrahydrofolate  (cytosol)

3. ATP:L-methione S-adenosyltransferase (rxn00126), EC 2.5.1.6
   ATP + H2O + L-Methionine -> PPi + Phosphate + S-Adenosyl-L-methionine  (cytosol)

4. S-Adenosyl-L-methionine carboxy-lyase (rxn00127), EC 4.1.1.50
   H+ + S-Adenosyl-L-methionine -> CO2 + S-Adenosylmethioninamine  (cytosol)
   Genes: unknown gene

5. S-Adenosylmethioninamine:putrescine 3-aminopropyltransferase (rxn01406), EC 2.5.1.16
   Putrescine + S-Adenosylmethioninamine -> H+ + 5-Methylthioadenosine + Spermidine  (cytosol)

6. Methylthioadenosine methylthioribohydrolase (rxn01021), EC 3.2.2.16
   H2O + 5-Methylthioadenosine <-> Adenine + 5-Methylthio-D-ribose  (cytosol)

7. S-Adenosyl-L-homocysteine homocysteinylribohydrolase (rxn00143), EC 3.2.2.9
   H2O + S-Adenosyl-homocysteine <-> Adenine + S-Ribosylhomocysteine  (cytosol)

8. L-methionine:oxidized-thioredoxin S-oxidoreductase (rxn06077), EC 1.8.4.13
   H2O + trdox + L-Methionine <-> trdrd + L-Methionine S-oxide  (cytosol)

9. O-Acetyl-L-homoserine acetate-lyase (adding methanethiol) (rxn06078), EC 2.5.1.49
   O-Acetyl-L-homoserine + H2S2O3 + trdrd -> Acetate + trdox + Homocysteine + Sulfite  (cytosol)

10. Succinyl-CoA:L-homoserine O-succinyltransferase (rxn01304), EC 2.3.1.46
   L-Homoserine + Succinyl-CoA -> CoA + O-Succinyl-L-homoserine  (cytosol)

11. O-Succinyl-L-homoserine succinate-lyase (adding cysteine) (rxn05957), EC 2.5.1.-
   H2S + O-Succinyl-L-homoserine -> H+ + Homocysteine + Succinate  (cytosol)

12. serine O-acetyltransferase (rxn00423), EC 2.3.1.30
   Acetyl-CoA + L-Serine -> CoA + O-Acetyl-L-serine  (cytosol)

13. O3-Acetyl-L-serine acetate-lyase (adding hydrogen sulfide) (rxn00649), EC 2.5.1.47
   H2S + O-Acetyl-L-serine -> H+ + Acetate + L-Cysteine  (cytosol)

14. S-Adenosyl-L-homocysteine hydrolase (rxn00141), EC 3.3.1.1
   H2O + S-Adenosyl-homocysteine -> Homocysteine + Adenosine  (cytosol)
   Genes: unknown gene